blankName (saracardoso/Metabolic_Models): Beta oxidation of branched-chain fatty acids (mitochondrial)
Organism: Homo sapiens
13 reactions and 10 genes.

1. MAR03522, EC 1.3.8.7, 1.3.8.8
   4(R),8-dimethyl-nonanoyl-CoA + FAD -> 4(R),8-dimethyl-trans-2-nonenoyl-CoA + FADH2  (mitochondria)
   Genes: ACADL or ACADM
   Evidence: PMID 10407780, 9819701, 9469587, 10407780, 9819701, 9469587

2. MAR03523, EC 4.2.1.17
   4(R),8-dimethyl-trans-2-nonenoyl-CoA + H2O -> 3(S)-hydroxy-4(R),8-dimethyl-nonanoyl-CoA  (mitochondria)
   Genes: HADHA and EHHADH and ECHS1
   Evidence: PMID 10407780, 9819701, 9469587, 10407780, 9819701, 9469587

3. MAR03524, EC 1.1.1.35, 1.1.1.211
   3(S)-hydroxy-4(R),8-dimethyl-nonanoyl-CoA + NAD+ -> 3-oxo-4(R),8-dimethyl-nonanoyl-CoA + H+ + NADH  (mitochondria)
   Genes: HSD17B10 and HADHA and HADH
   Evidence: PMID 10407780, 9819701, 9469587, 10407780, 9819701, 9469587

4. MAR03525, EC 2.3.1.16, 1.1.1.211
   3-oxo-4(R),8-dimethyl-nonanoyl-CoA + CoA -> 2(R),6-dimethyl-heptanoyl-CoA + acetyl-CoA  (mitochondria)
   Genes: HADHA and HADHB and ACAA2
   Evidence: PMID 10407780, 9819701, 9469587, 10407780, 9819701, 9469587

5. MAR03526, EC 5.1.99.4
   2(R),6-dimethyl-heptanoyl-CoA -> 2(S),6-dimethyl-heptanoyl-CoA  (mitochondria)
   Genes: AMACR
   Evidence: PMID 10407780, 9819701, 9469587, 10407780, 9819701, 9469587

6. MAR03527, EC 1.3.8.7, 1.3.8.8
   2(S),6-dimethyl-heptanoyl-CoA + FAD -> 2,6-dimethyl-trans-2-heptenoyl-CoA + FADH2  (mitochondria)
   Genes: ACADL or ACADM
   Evidence: PMID 10407780, 9819701, 9469587, 9819701, 9469587, 10407780

7. MAR03528, EC 4.2.1.17
   2,6-dimethyl-trans-2-heptenoyl-CoA + H2O -> 3(S)-hydroxy-2(S),6-dimethyl-heptanoyl-CoA  (mitochondria)
   Genes: HADHA and EHHADH and ECHS1
   Evidence: PMID 9469587, 10407780, 9819701, 9469587, 10407780, 9819701

8. MAR03529, EC 1.1.1.35, 1.1.1.211
   3(S)-hydroxy-2(S),6-dimethyl-heptanoyl-CoA + NAD+ -> 3-oxo-(2S)-methylisocapryloyl-CoA + H+ + NADH  (mitochondria)
   Genes: HSD17B10 and HADHA and HADH
   Evidence: PMID 10407780, 9819701, 9469587, 10407780, 9819701, 9469587

9. MAR03530, EC 2.3.1.16, 1.1.1.211
   3-oxo-(2S)-methylisocapryloyl-CoA + CoA -> 4-methyl-pentanoyl-CoA + propanoyl-CoA  (mitochondria)
   Genes: HADHA and HADHB and ACAA2
   Evidence: PMID 10407780, 9819701, 9469587, 10407780, 9819701, 9469587

10. MAR03531, EC 1.3.8.7, 1.3.8.8
   4-methyl-pentanoyl-CoA + FAD -> 4-methyl-trans-2-pentenoyl-CoA + FADH2  (mitochondria)
   Genes: ACADL or ACADM
   Evidence: PMID 9469587, 9819701, 9819701, 10407780, 10407780, 9469587

11. MAR03532, EC 4.2.1.17
   4-methyl-trans-2-pentenoyl-CoA + H2O -> 3(S)-hydroxy-4-methyl-pentanoyl-CoA  (mitochondria)
   Genes: HADHA and EHHADH and ECHS1
   Evidence: PMID 10407780, 9819701, 9469587, 10407780, 9819701, 9469587

12. MAR03533, EC 1.1.1.35, 1.1.1.211
   3(S)-hydroxy-4-methyl-pentanoyl-CoA + NAD+ -> 3-oxo-4-methyl-pentanoyl-CoA + H+ + NADH  (mitochondria)
   Genes: HSD17B10 and HADHA and HADH
   Evidence: PMID 10407780, 9819701, 9469587, 10407780, 9819701, 9469587

13. MAR03534, EC 2.3.1.16, 1.1.1.211
   3-oxo-4-methyl-pentanoyl-CoA + CoA -> acetyl-CoA + isobutyryl-CoA  (mitochondria)
   Genes: HADHA and HADHB and ACAA2
   Evidence: PMID 10407780, 9819701, 9469587, 10407780, 9819701, 9469587

Genes: ACADL, ACADM, HADHA, EHHADH, ECHS1, HSD17B10, HADH, HADHB, ACAA2, AMACR